One subsystem of The Consensus Genome-Scale Metabolic Model of Yeast (hongzhonglu/digital_cell_course), a genome-scale metabolic model of Saccharomyces cerevisiae S288C: 18 reactions and 13 genes.

- D-erythrose 4-phosphate + H2O + phosphoenolpyruvate -> 7-phospho-2-dehydro-3-deoxy-D-arabino-heptonic acid + phosphate in the mitochondrion. 2-deoxy-D-arabino-heptulosonate 7-phosphate synthetase (EC 2.5.1.54), encoded by ARO3 or ARO4. KEGG R01826; MetaNetX MNXR97218.
- D-erythrose 4-phosphate + H2O + phosphoenolpyruvate -> 7-phospho-2-dehydro-3-deoxy-D-arabino-heptonic acid + phosphate in the cytoplasm. 3-deoxy-D-arabino-heptulosonate 7-phosphate synthetase (EC 2.5.1.54), encoded by ARO4 or ARO3. PMID 2880280. KEGG R01826; MetaNetX MNXR97218.
- 7-phospho-2-dehydro-3-deoxy-D-arabino-heptonic acid -> 3-dehydroquinate + phosphate in the cytoplasm. 3-dehydroquinate synthase (EC 1.1.1.25, 2.5.1.19, 2.7.1.71, 4.2.1.10, 4.2.3.4), encoded by ARO1. PMID 6355828. KEGG R03083; MetaNetX MNXR97447.
- 3-dehydroquinate -> 3-dehydroshikimate + H2O in the cytoplasm. 3-dehydroquinate dehydratase (EC 1.1.1.25, 2.5.1.19, 2.7.1.71, 4.2.1.10, 4.2.3.4), encoded by ARO1. KEGG R03084; MetaNetX MNXR97449.
- 3-dehydroshikimate + H+ + NADPH -> NADP(+) + shikimate in the cytoplasm. shikimate dehydrogenase (EC 1.1.1.25, 2.5.1.19, 2.7.1.71, 4.2.1.10, 4.2.3.4), encoded by ARO1. PMID 6355828. KEGG R02413; MetaNetX MNXR104378.
- NADP(+) + prephenate -> 3-(4-hydroxyphenyl)pyruvate + CO2 + NADPH in the cytoplasm. prephenate dehydrogenase (NADP) (EC 1.3.1.13), encoded by TYR1. PMID 2697638. KEGG R01730; MetaNetX MNXR103122.
- ATP + shikimate -> 3-phosphoshikimic acid + ADP + H+ in the cytoplasm. shikimate kinase (EC 1.1.1.25, 2.5.1.19, 2.7.1.71, 4.2.1.10, 4.2.3.4), encoded by ARO1. PMID 6355828. KEGG R02412; MetaNetX MNXR104379.
- 3-phosphoshikimic acid + phosphoenolpyruvate -> 5-O-(1-carboxyvinyl)-3-phosphoshikimic acid + phosphate in the cytoplasm. 3-phosphoshikimate 1-carboxyvinyltransferase (EC 1.1.1.25, 2.5.1.19, 2.7.1.71, 4.2.1.10, 4.2.3.4), encoded by ARO1. PMID 6355828. KEGG R03460; MetaNetX MNXR103226.
- 5-O-(1-carboxyvinyl)-3-phosphoshikimic acid -> chorismate + phosphate in the cytoplasm. chorismate synthase (EC 4.2.3.5), encoded by ARO2. PMID 8971708. KEGG R01714; MetaNetX MNXR96709.
- chorismate + L-glutamine -> anthranilate + H+ + L-glutamate + pyruvate in the cytoplasm. anthranilate synthase (EC 4.1.3.27), encoded by TRP2 and TRP3. PMID 8001582. KEGG R00986; MetaNetX MNXR95843.
- anthranilate + PRPP -> diphosphate + N-(5-phospho-beta-D-ribosyl)anthranilate in the cytoplasm. anthranilate phosphoribosyltransferase (EC 2.4.2.18), encoded by TRP4. KEGG R01073; MetaNetX MNXR95842.
- N-(5-phospho-beta-D-ribosyl)anthranilate -> 1-(2-carboxyphenylamino)-1-deoxy-D-ribulose 5-phosphate in the cytoplasm. phosphoribosylanthranilate isomerase (EC 5.3.1.24), encoded by TRP1. PMID 348687. KEGG R03509; MetaNetX MNXR103156.
- 1-(2-carboxyphenylamino)-1-deoxy-D-ribulose 5-phosphate + H+ -> 1-C-(indol-3-yl)glycerol 3-phosphate + CO2 + H2O in the cytoplasm. indole-3-glycerol-phosphate synthase (EC 4.1.1.48, 4.1.3.27), encoded by TRP3. PMID 6323449. KEGG R03508; MetaNetX MNXR100814.
- 1-C-(indol-3-yl)glycerol 3-phosphate + L-serine -> glyceraldehyde 3-phosphate + H2O + L-tryptophan in the cytoplasm. tryptophan synthase (indoleglycerol phosphate) (EC 4.2.1.20), encoded by TRP5. PMID 6342605. MetaNetX MNXR132685.
- 2-oxoglutarate + L-tryptophan -> indole-3-pyruvate + L-glutamate in the cytoplasm. tryptophan transaminase (EC 2.6.1.39, 2.6.1.57), encoded by ARO8. PMID 9491082, 9491083. KEGG R00684; MetaNetX MNXR104947.
- 2-oxoglutarate + L-phenylalanine <-> keto-phenylpyruvate + L-glutamate in the cytoplasm. phenylalanine transaminase (EC 2.6.1.39, 2.6.1.57), encoded by ARO8. PMID 9491082, 9491083. KEGG R00694; MetaNetX MNXR126234. MetaNetX ID curated (PR #220)
- chorismate -> prephenate in the cytoplasm. chorismate mutase (EC 5.4.99.5), encoded by ARO7. PMID 3027508. KEGG R01715; MetaNetX MNXR96708.
- H+ + prephenate -> CO2 + H2O + keto-phenylpyruvate in the cytoplasm. prephenate dehydratase (EC 4.2.1.51), encoded by PHA2. PMID 7502583. KEGG R01373; MetaNetX MNXR126086. MetaNetX ID curated (PR #220)

Genes: ARO3, ARO4, ARO1, TRP4, TRP2, TRP3, ARO7, ARO2, ARO8, TRP1, PHA2, TYR1, TRP5

Subsystem: Phenylalanine, tyrosine and tryptophan biosynthesis